Methionine and cysteine metabolism in Streptococcus pneumoniae PNI0153
Subsystem of AGORA2 Streptococcus pneumoniae PNI0153, a genome-scale metabolic model of Streptococcus pneumoniae PNI0153, version 2.01. It holds 20 reactions and 22 genes.

- 5 Methyltetrahydropteroyltri L glutamate + S-Adenosyl-L-homocysteine + H+ <-> S-Adenosyl-L-methionine + Tetrahydropteroyltri L glutamate in the cytosol. Methyltransferase (EC 2.1.1.-), encoded by PNI0153_RS05060. MetaNetX MNXR29256.
- S-Adenosyl-L-homocysteine + H2O <-> Adenine + S-Ribosyl-L-homocysteine in the cytosol. S-adenosylhomocysteine nucleosidase reversible (EC 3.2.2.9), encoded by PNI0153_RS03155 and PNI0153_RS03155. MetaNetX MNXR579.
- S-Ribosyl-L-homocysteine -> 4,5-dihydroxy-2,3-pentanedione + L-homocysteine in the cytosol. S-ribosylhomocysteine cleavage enzyme (EC 4.4.1.21), encoded by PNI0153_RS12980. MetaNetX MNXR4623.
- O-Acetyl-L-homoserine + Reduced thioredoxin + thiosulfate(2-) <-> Acetate + H+ + L-homocysteine + Sulfite + Oxidized thioredoxin in the cytosol. O-Acetyl-L-homoserine acetate-lyase (EC 2.5.1.49), encoded by PNI0153_RS10130 or PNI0153_RS14820. MetaNetX MNXR93985.
- O-Acetyl-L-serine + Reduced thioredoxin + thiosulfate(2-) <-> Acetate + L-cysteine + H+ + Sulfite + Oxidized thioredoxin in the cytosol. cysteine synthase (Thiosulfate) (EC 2.5.1.47), encoded by PNI0153_RS07075. MetaNetX MNXR82091.
- L-cysteine + H2O -> Hydrogen sulfide + Ammonium + Pyruvate in the cytosol. Cysteine Desulfhydrase (EC 4.4.1.1), encoded by PNI0153_RS04665. MetaNetX MNXR82085.
- O-Acetyl-L-homoserine + Hydrogen sulfide -> Acetate + H+ + L-homocysteine in the cytosol. O-acetylhomoserine (thiol)-lyase (EC 2.5.1.49), encoded by 1159094.3.1428.peg or 1159094.3.1429.peg. MetaNetX MNXR30666.
- L-homocysteine + L-serine -> L-cystathionine + H2O in the cytosol. Cystathionine Beta-Synthase (EC 4.2.1.22), encoded by 1159094.3.824_5.peg. Rhea 10115; KEGG R01290; MetaNetX MNXR97019.
- L-cystathionine + H2O -> L-homocysteine + Ammonium + Pyruvate in the cytosol. cystathionine b-lyase (EC 4.4.1.8), encoded by 1159094.3.318_18.peg. MetaNetX MNXR93712.
- 5 Methyltetrahydropteroyltri L glutamate + L-homocysteine -> L-methionine + Tetrahydropteroyltri L glutamate in the cytosol. 5 methyltetrahydropteroyltriglutamate homocysteine S methyltransferase (EC 2.1.1.14), encoded by 1159094.3.409_18.peg. MetaNetX MNXR7613.
- ATP + H2O + L-methionine -> S-Adenosyl-L-methionine + phosphate + Diphosphate in the cytosol. Methionine Adenosyltransferase (EC 2.5.1.6), encoded by PNI0153_RS04310. Rhea 21083; KEGG R00177; MetaNetX MNXR101407.
- L-Methionine Sulfoxide + Reduced thioredoxin <-> H2O + L-methionine + Oxidized thioredoxin in the cytosol. L-methionine-S-oxide reductase, reversible (EC 1.8.4.13, 1.8.4.14), encoded by PNI0153_RS04730 or PNI0153_RS05605. MetaNetX MNXR83306.
- L-cysteine + O-Succinyl-L-homoserine <-> L-cystathionine + H+ + Succinate in the cytosol. O-succinylhomoserine lyase reversible (EC 4.2.99.9), encoded by PNI0153_RS06385. MetaNetX MNXR15065.
- O-Acetyl-L-serine + Hydrogen sulfide -> Acetate + L-cysteine + H+ in the cytosol. cysteine synthase (EC 2.5.1.47), encoded by 1159094.3.824_5.peg. MetaNetX MNXR30965.
- O-Acetyl-L-homoserine + L-cysteine -> Acetate + L-cystathionine + H+ in the cytosol. O-Acetyl-L-homoserine succinate-lyase (adding cysteine) (EC 2.5.1.48), encoded by 1159094.3.682.peg. MetaNetX MNXR79604.
- Hydrogen sulfide + O-Succinyl-L-homoserine -> H+ + L-homocysteine + Succinate in the cytosol. O-succinylhomoserine lyase (H2S), irreversible (EC 4.2.99.9), encoded by PNI0153_RS10130 or PNI0153_RS14820. MetaNetX MNXR32404.
- L-homoserine + Succinyl-CoA -> CoA + O-Succinyl-L-homoserine in the cytosol. homoserine O-succinyltransferase (EC 2.3.1.46), encoded by 1159094.3.1024.peg. MetaNetX MNXR3051.
- H2O + O-Succinyl-L-homoserine -> 2-Oxobutanoate + H+ + Ammonium + Succinate in the cytosol. O-succinylhomoserine lyase (elimination), encoded by PNI0153_RS06385.
- Acetyl-CoA + L-serine -> O-Acetyl-L-serine + CoA in the cytosol. Serine acetyltransferase (EC 2.3.1.30), encoded by 1159094.3.406_1.peg or 1159094.3.713_3.peg. MetaNetX MNXR4808.
- L-serine -> Ammonium + Pyruvate in the cytosol. L-Serine Ammonia-Lyase Ec:4.3.1.17, encoded by PNI0153_RS11980 and PNI0153_RS11975. MetaNetX MNXR84190.